A KEGG organism pathway
Organism: Francisella frigiditurris (Prokaryotes > Bacteria > other Gammaproteobacteria > Francisella)
Projected from a reference pathway through KEGG orthologs, so not all of it need apply to this organism.

Reaction sequence 1
1. ADP => dADP. dADP + Thioredoxin disulfide + H2O <=> Thioredoxin + ADP (R02017, EC 1.17.4.1). Catalysed by ribonucleoside-diphosphate reductase alpha chain: KX01_1528; ribonucleoside-diphosphate reductase beta chain: KX01_1530.
2. dADP <=> dATP. ATP + dADP <=> ADP + dATP (R01137, EC 2.7.4.6). Catalysed by nucleoside-diphosphate kinase: KX01_144.
3. New starting compound: GDP => dGDP. dGDP + Thioredoxin disulfide + H2O <=> GDP + Thioredoxin (R02019, EC 1.17.4.1). Catalysed by ribonucleoside-diphosphate reductase alpha chain: KX01_1528; ribonucleoside-diphosphate reductase beta chain: KX01_1530.
4. dGDP <=> dGTP. ATP + dGDP <=> ADP + dGTP (R01857, EC 2.7.4.6). Catalysed by nucleoside-diphosphate kinase: KX01_144.
5. New starting compound: CDP => dCDP. dCDP + Thioredoxin disulfide + H2O <=> Thioredoxin + CDP (R02024, EC 1.17.4.1). Catalysed by ribonucleoside-diphosphate reductase alpha chain: KX01_1528; ribonucleoside-diphosphate reductase beta chain: KX01_1530.
6. dCDP <=> dCTP. ATP + dCDP <=> ADP + dCTP (R02326, EC 2.7.4.6). Catalysed by nucleoside-diphosphate kinase: KX01_144.
7. New starting compound: UDP <=> dUDP. dUDP + Thioredoxin disulfide + H2O <=> Thioredoxin + UDP (R02018, EC 1.17.4.1). Catalysed by ribonucleoside-diphosphate reductase alpha chain: KX01_1528; ribonucleoside-diphosphate reductase beta chain: KX01_1530.
8. dUDP <=> dUTP. ATP + dUDP <=> ADP + dUTP (R02331, EC 2.7.4.6). Catalysed by nucleoside-diphosphate kinase: KX01_144.

Reaction sequence 2
1. UDP <=> dUDP. Reaction R02018 (KX01_1528, KX01_1530), as in step 7 of reaction sequence 1.
2. dUDP <=> dUTP. Reaction R02331 (KX01_144), as in step 8 of reaction sequence 1.
3. dUTP => dUMP. dUTP + H2O <=> dUMP + Diphosphate (R02100, EC 3.6.1.23). Catalysed by dUTP diphosphatase: dut (KX01_181).
4. dUMP => dTMP. dUMP + 5,10-Methylenetetrahydrofolate <=> Dihydrofolate + dTMP (R02101, EC 2.1.1.45). Catalysed by thymidylate synthase: thyA (KX01_1083).
5. dTMP => dTDP. ATP + dTMP <=> ADP + dTDP (R02094, EC 2.7.4.9). Catalysed by dTMP kinase: tmk (KX01_633).
6. dTDP <=> dTTP. ATP + dTDP <=> ADP + dTTP (R02093, EC 2.7.4.6). Catalysed by nucleoside-diphosphate kinase: KX01_144.

Reaction sequence 3
1. IMP => Xanthosine 5'-phosphate. IMP + NAD+ + H2O <=> Xanthosine 5'-phosphate + NADH + H+ (R01130, EC 1.1.1.205). Catalysed by IMP dehydrogenase: guaB (KX01_1836).
2. Xanthosine 5'-phosphate => GMP. ATP + Xanthosine 5'-phosphate + Ammonia <=> AMP + Diphosphate + GMP (R01230, EC 6.3.5.2). Catalysed by GMP synthase (glutamine-hydrolysing): guaA (KX01_1391). Alternatively: ATP + Xanthosine 5'-phosphate + L-Glutamine + H2O <=> AMP + Diphosphate + GMP + L-Glutamate (R01231, EC 6.3.5.2). Catalysed by GMP synthase (glutamine-hydrolysing): guaA.
3. GMP <=> GDP. ATP + GMP <=> ADP + GDP (R00332, EC 2.7.4.8). Catalysed by guanylate kinase: gmk (KX01_1430).
4. GDP <=> GTP. ATP + GDP <=> ADP + GTP (R00330, EC 2.7.4.6). Catalysed by nucleoside-diphosphate kinase: KX01_144.

Reaction sequence 4
1. UMP <=> UDP. ATP + UMP <=> ADP + UDP (R00158, EC 2.7.4.22). Catalysed by uridylate kinase: pyrH (KX01_185).
2. UDP <=> UTP. ATP + UDP <=> ADP + UTP (R00156, EC 2.7.4.6). Catalysed by nucleoside-diphosphate kinase: KX01_144.
3. UTP => CTP. ATP + UTP + Ammonia <=> ADP + Orthophosphate + CTP (R00571, EC 6.3.4.2). Catalysed by CTP synthase: pyrG (KX01_145). Alternatively: ATP + UTP + L-Glutamine + H2O <=> ADP + Orthophosphate + CTP + L-Glutamate (R00573, EC 6.3.4.2). Catalysed by CTP synthase: pyrG.
4. CTP <=> CDP. ATP + CDP <=> ADP + CTP (R00570, EC 2.7.4.6). Catalysed by nucleoside-diphosphate kinase: KX01_144.

Reaction sequence 5
1. IMP => N6-(1,2-Dicarboxyethyl)-AMP. GTP + IMP + L-Aspartate <=> GDP + Orthophosphate + N6-(1,2-Dicarboxyethyl)-AMP (R01135, EC 6.3.4.4). Catalysed by adenylosuccinate synthase: purA (KX01_304).
2. N6-(1,2-Dicarboxyethyl)-AMP => AMP. N6-(1,2-Dicarboxyethyl)-AMP <=> Fumarate + AMP (R01083, EC 4.3.2.2). Catalysed by adenylosuccinate lyase: purB (KX01_198).
3. AMP <=> ADP. ATP + AMP <=> 2 ADP (R00127, EC 2.7.4.3). Catalysed by adenylate kinase: KX01_1590.
4. ADP <=> ATP. ATP + NDP <=> ADP + Nucleoside triphosphate (R00331, EC 2.7.4.6). Catalysed by nucleoside-diphosphate kinase: KX01_144.

Further reactions
- Adenosine => Inosine. Adenosine + H2O <=> Inosine + Ammonia (R01560, EC 3.5.4.4). Catalysed by purine-nucleoside/S-methyl-5'-thioadenosine phosphorylase / adenosine deaminase: KX01_1508.
- Inosine <=> Hypoxanthine. Inosine + Orthophosphate <=> Hypoxanthine + alpha-D-Ribose 1-phosphate (R01863, EC 2.4.2.1). Catalysed by purine-nucleoside phosphorylase: deoD (KX01_1823); purine-nucleoside/S-methyl-5'-thioadenosine phosphorylase / adenosine deaminase: KX01_1508.
- Guanosine <=> Guanine. Guanosine + Orthophosphate <=> Guanine + alpha-D-Ribose 1-phosphate (R02147, EC 2.4.2.1). Catalysed by purine-nucleoside phosphorylase: deoD; purine-nucleoside/S-methyl-5'-thioadenosine phosphorylase / adenosine deaminase: KX01_1508.
- Adenine <=> AMP. AMP + Diphosphate <=> Adenine + 5-Phospho-alpha-D-ribose 1-diphosphate (R00190, EC 2.4.2.7). Catalysed by adenine phosphoribosyltransferase: apt (KX01_362).
- Hypoxanthine => IMP. IMP + Diphosphate <=> Hypoxanthine + 5-Phospho-alpha-D-ribose 1-diphosphate (R01132, EC 2.4.2.8). Catalysed by hypoxanthine phosphoribosyltransferase: hpt (KX01_305).
- dGTP => Deoxyguanosine. dGTP + H2O <=> Deoxyguanosine + Triphosphate (R01856, EC 3.1.5.1). Catalysed by dGTPase: dgt (KX01_871).
- Deoxyguanosine <=> Guanine. Deoxyguanosine + Orthophosphate <=> Guanine + 2-Deoxy-D-ribose 1-phosphate (R01969, EC 2.4.2.1). Catalysed by purine-nucleoside phosphorylase: deoD.
- Guanine => GMP. GMP + Diphosphate <=> Guanine + 5-Phospho-alpha-D-ribose 1-diphosphate (R01229, EC 2.4.2.8). Catalysed by hypoxanthine phosphoribosyltransferase: hpt.
- dGMP <=> dGDP. ATP + dGMP <=> ADP + dGDP (R02090, EC 2.7.4.8). Catalysed by guanylate kinase: gmk.
- Uracil => UMP. UMP + Diphosphate <=> Uracil + 5-Phospho-alpha-D-ribose 1-diphosphate (R00966, EC 2.4.2.9). Catalysed by uracil phosphoribosyltransferase: upp (KX01_864).
- Uridine => UMP. ATP + Uridine <=> ADP + UMP (R00964, EC 2.7.1.48). Catalysed by uridine kinase: udk (KX01_1274).
- Uridine => UMP. GTP + Uridine <=> GDP + UMP (R00968, EC 2.7.1.48). Catalysed by uridine kinase: udk.
- Uridine <=> Uracil. Uridine + Orthophosphate <=> Uracil + alpha-D-Ribose 1-phosphate (R01876, EC 2.4.2.3). Catalysed by uridine phosphorylase: KX01_1847.
- Cytidine => CMP. ATP + Cytidine <=> ADP + CMP (R00513, EC 2.7.1.48). Catalysed by uridine kinase: udk.
- CMP <=> CDP. ATP + CMP <=> ADP + CDP (R00512, EC 2.7.4.25). Catalysed by CMP/dCMP kinase: cmk (KX01_1550).
- Cytidine => CMP. GTP + Cytidine <=> GDP + CMP (R00517, EC 2.7.1.48). Catalysed by uridine kinase: udk.
- Cytidine => Uridine. Cytidine + H2O <=> Uridine + Ammonia (R01878, EC 3.5.4.5). Catalysed by cytidine deaminase: cdd (KX01_1848).
- dUMP => dUDP. ATP + dUMP <=> ADP + dUDP (R02098, EC 2.7.4.9). Catalysed by dTMP kinase: tmk.
- Deoxyuridine => dUMP. ATP + Deoxyuridine <=> ADP + dUMP (R02099, EC 2.7.1.21). Catalysed by thymidine kinase: KX01_1259.
- dCMP <=> dCDP. ATP + dCMP <=> ADP + dCDP (R01665, EC 2.7.4.25). Catalysed by CMP/dCMP kinase: cmk.
- Deoxycytidine => Deoxyuridine. Deoxycytidine + H2O <=> Deoxyuridine + Ammonia (R02485, EC 3.5.4.5). Catalysed by cytidine deaminase: cdd.
- dCTP => dUTP. dCTP + H2O <=> dUTP + Ammonia (R02325, EC 3.5.4.13). Catalysed by dCTP deaminase: dcd (KX01_1331).
- Thymidine => dTMP. ATP + Thymidine <=> ADP + dTMP (R01567, EC 2.7.1.21). Catalysed by thymidine kinase: KX01_1259.
- Adenosine <=> Adenine. Adenosine + Orthophosphate <=> Adenine + alpha-D-Ribose 1-phosphate (R01561, EC 2.4.2.1). Catalysed by purine-nucleoside phosphorylase: deoD; purine-nucleoside/S-methyl-5'-thioadenosine phosphorylase / adenosine deaminase: KX01_1508.
- Xanthine => Xanthosine 5'-phosphate. Xanthosine 5'-phosphate + Diphosphate <=> Xanthine + 5-Phospho-alpha-D-ribose 1-diphosphate (R02142, EC 2.4.2.8). Catalysed by hypoxanthine phosphoribosyltransferase: hpt.
- Xanthosine <=> Xanthine. Xanthosine + Orthophosphate <=> Xanthine + alpha-D-Ribose 1-phosphate (R02297, EC 2.4.2.1). Catalysed by purine-nucleoside phosphorylase: deoD.
- XTP => Xanthosine 5'-phosphate. XTP + H2O <=> Xanthosine 5'-phosphate + Diphosphate (R02720, EC 3.6.1.66). Catalysed by XTP/dITP diphosphohydrolase: rdgB (KX01_796).
- dIDP <=> dITP. ATP + dIDP <=> ADP + dITP (R03530, EC 2.7.4.6). Catalysed by nucleoside-diphosphate kinase: KX01_144.
- dITP => 2'-Deoxyinosine 5'-phosphate. dITP + H2O <=> 2'-Deoxyinosine 5'-phosphate + Diphosphate (R03531, EC 3.6.1.66). Catalysed by XTP/dITP diphosphohydrolase: rdgB.
- Deoxyinosine <=> Hypoxanthine. Deoxyinosine + Orthophosphate <=> Hypoxanthine + 2-Deoxy-D-ribose 1-phosphate (R02748, EC 2.4.2.1). Catalysed by purine-nucleoside phosphorylase: deoD.
- IDP <=> ITP. ATP + IDP <=> ADP + ITP (R00722, EC 2.7.4.6). Catalysed by nucleoside-diphosphate kinase: KX01_144.
- dAMP <=> dADP. ATP + dAMP <=> ADP + dADP (R01547, EC 2.7.4.3). Catalysed by adenylate kinase: KX01_1590.
- Deoxyadenosine <=> Adenine. Deoxyadenosine + Orthophosphate <=> Adenine + 2-Deoxy-D-ribose 1-phosphate (R02557, EC 2.4.2.1). Catalysed by purine-nucleoside phosphorylase: deoD.

This pathway is Nucleotide metabolism - Francisella frigiditurris.
KEGG pathway frc01232
Class: Pathway map

Modules complete in this genome
- Adenine ribonucleotide biosynthesis, IMP => ADP,ATP (M00049)
- Guanine ribonucleotide biosynthesis, IMP => GDP,GTP (M00050)
- Pyrimidine ribonucleotide biosynthesis, UMP => UDP/UTP,CDP/CTP (M00052)
- Deoxyribonucleotide biosynthesis, ADP/GDP/CDP/UDP => dATP/dGTP/dCTP/dUTP (M00053)
- Pyrimidine deoxyribonucleotide biosynthesis, UDP => dTTP (M00938)
